A KEGG organism pathway
Organism: Corynebacterium glutamicum SCgG1 (Prokaryotes > Bacteria > Actinomycetota > Corynebacterium)
Derived from the reference map by orthology, which does not show that the pathway is active here.

[Reactions]
5-Aminopentanoate <=> 5-Oxopentanoate. 5-Aminopentanoate + 2-Oxoglutarate <=> 5-Oxopentanoate + L-Glutamate (R02274, EC 2.6.1.48). Catalysed by 4-aminobutyrate aminotransferase / (S)-3-amino-2-methylpropionate transaminase / 5-aminovalerate transaminase: C624_02970.
5-Oxopentanoate <=> Glutarate. 5-Oxopentanoate + NAD+ + H2O <=> Glutarate + NADH + H+ (R02401, EC 1.2.1.20). Catalysed by succinate-semialdehyde dehydrogenase / glutarate-semialdehyde dehydrogenase: C624_00330, C624_02975, C624_04115, gabD2 (C624_13320).
Glutaryl-CoA => Crotonoyl-CoA. Glutaryl-CoA + Electron-transferring flavoprotein <=> Crotonoyl-CoA + Reduced electron-transferring flavoprotein + CO2 (R02488, EC 1.3.8.6). Catalysed by glutaryl-CoA dehydrogenase: C624_01825.
Acetoacetyl-CoA => Acetyl-CoA. 2 Acetyl-CoA <=> CoA + Acetoacetyl-CoA (R00238, EC 2.3.1.9). Catalysed by acetyl-CoA C-acetyltransferase: C624_11615, C624_15100.
L-2-Aminoadipate 6-semialdehyde <=> L-2-Aminoadipate (R13037). Catalysed by L-aminoadipate-semialdehyde dehydrogenase: C624_14390.
Enzyme N6-(dihydrolipoyl)lysine => Enzyme N6-(lipoyl)lysine. Enzyme N6-(dihydrolipoyl)lysine + NAD+ <=> Enzyme N6-(lipoyl)lysine + NADH + H+ (R07618, EC 1.8.1.4). Catalysed by dihydrolipoyl dehydrogenase: C624_02200.
4-Trimethylammoniobutanal => 4-Trimethylammoniobutanoate. 4-Trimethylammoniobutanal + NAD+ + H2O <=> 4-Trimethylammoniobutanoate + NADH + H+ (R03283, EC 1.2.1.3). Catalysed by aldehyde dehydrogenase (NAD+): C624_00790, C624_00820, C624_03350, C624_11900, C624_13115.

This pathway is Lysine degradation - Corynebacterium glutamicum SCgG1.
KEGG pathway cgs00310
Class: Metabolism > Amino acid metabolism
